Beta-alanine metabolism in Enterococcus faecalis TX4248
Subsystem of AGORA2 Enterococcus faecalis TX4248, a genome-scale metabolic model of Enterococcus faecalis TX4248, version 2.01. It holds 5 reactions and 10 genes.

reaction | equation | compartment | EC | gene rule | PMID
ABUTD: Aminobutyraldehyde Dehydrogenase | 4-Aminobutanal + H2O + NAD+ => 4-Aminobutanoate + 2 H+ + NADH | cytosol | 1.2.1.-, 1.2.1.19, 1.2.1.3 | WP_002361555.1 or (HMPREF9498_RS07900 or WP_002381968.1) | -
ABUTR: 4-Aminobutyraldehyde:nad[c]+ oxidoreductase | 4-Aminobutanal + H2O + NADP+ <=> 4-Aminobutanoate + 2 H+ + NADPH | cytosol | 1.2.1.3 | WP_002361555.1 | -
BAMPPALDOX: Beta-Aminopropion Aldehyde:NAD+ Oxidoreductase | beta-Aminopropion aldehyde + H2O + NAD+ => beta-alanine + 2 H+ + NADH | cytosol | - | WP_002361555.1 | -
CEBALAOR: N-(D-1-carboxyethyl)-beta-alanine:NAD+ oxidoreductase(beta-alanine-forming) | beta-Alanopine + H2O + NAD+ <=> beta-alanine + H+ + NADH + Pyruvate | cytosol | - | WP_002365665.1 or HMPREF9498_RS18605 or WP_002355209.1 | -
NABALAAH: N-Acetyl-beta-alanine amidohydrolase | H2O + N-Acetyl-beta-alanine <=> Acetate + beta-alanine | cytosol | - | WP_002386286.1 or HMPREF9498_RS16030 or WP_002357814.1 or HMPREF9498_RS19610 | -